Cardiolipin Biosynthesis CL(8:0/14:0/i-15:0/i-22:0) (SMP0309147)

Organism: Mus musculus
Category: Metabolite Pathway / Metabolic

Reactions among these elements:
1. Dihydroxyacetone phosphate + NADH => Glycerol 3-phosphate + NAD; catalysed by Glycerol-3-phosphate dehydrogenase [NAD(+)], cytoplasmic (Gpd1)
2. Octanoyl-CoA + Glycerol 3-phosphate => Coenzyme A + LysoPA(8:0/0:0); catalysed by Glycerol-3-phosphate acyltransferase (Gpam)
3. LysoPA(8:0/0:0) + Tetradecanoyl-CoA  => Coenzyme A + PA(8:0/14:0); catalysed by 1-Acyl-sn-glycerol-3-phosphate acyltransferase epsilon

Proteins:
Glycerol-3-phosphate dehydrogenase [NAD(+)], cytoplasmic (Gpd1, P13707); Glycerol-3-phosphate dehydrogenase [NAD(+)], cytoplasmic (Gpd1, Q5DTS5); 1-Acyl-sn-glycerol-3-phosphate acyltransferase epsilon (Agpat5, Q9D1E8); 1-acyl-sn-glycerol-3-phosphate acyltransferase epsilon (Agpat5, Q8CGN6); Phosphatidate cytidylyltransferase 2 (Cds2, Q99L43); Phosphatidate cytidylyltransferase 2 (Cds2, Q6NSU1); CDP-diacylglycerol--glycerol-3-phosphate 3-phosphatidyltransferase, mitochondrial (Pgs1, Q8BHF7); CDP-diacylglycerol--glycerol-3-phosphate 3-phosphatidyltransferase, mitochondrial (Pgs1, Q8R4R7); Phosphatidylglycerophosphatase and protein-tyrosine phosphatase 1 (Ptpmt1, Q66GT5); Phosphatidylglycerophosphatase and protein-tyrosine phosphatase 1 (Ptpmt1, Q9D622); Glycerol-3-phosphate acyltransferase; Cardiolipin synthase

Genes in the diagram:
Gpam, Crls1

Metabolites:
CDP-DG(i-15:0/i-22:0); Coenzyme A; Cytidine monophosphate; Cytidine triphosphate; Dihydroxyacetone phosphate; Glycerol 3-phosphate; Hydrogen Ion; LysoPA(8:0/0:0); NAD; NADH; Octanoyl-CoA; PA(8:0/14:0); PG(16:0/16:0); Phosphate; Pyrophosphate; Tetradecanoyl-CoA ; Water

Description:
Cardiolipin (CL) is an important component of the inner mitochondrial membrane where it constitutes about 20% of the total lipid composition. It is essential for the optimal function of numerous enzymes that are involved in mitochondrial energy metabolism (Wikipedia). Cardiolipin biosynthesis occurs mainly in the mitochondria, but there also exists an alternative synthesis route for CDP-diacylglycerol that takes place in the endoplasmic reticulum. This second route may supplement this pathway. All membrane-localized enzymes are coloured dark green in the image. First, dihydroxyacetone phosphate (or glycerone phosphate) from glycolysis is used by the cytosolic enzyme glycerol-3-phosphate dehydrogenase [NAD(+)] to synthesize sn-glycerol 3-phosphate. Second, the mitochondrial outer membrane enzyme glycerol-3-phosphate acyltransferase esterifies an acyl-group to the sn-1 position of sn-glycerol 3-phosphate to form 1-acyl-sn-glycerol 3-phosphate (lysophosphatidic acid or LPA). Third, the enzyme 1-acyl-sn-glycerol-3-phosphate acyltransferase converts LPA into phosphatidic acid (PA or 1,2-diacyl-sn-glycerol 3-phosphate) by esterifying an acyl-group to the sn-2 position of the glycerol backbone. PA is then transferred to the inner mitochondrial membrane to continue cardiolipin synthesis. Fourth, magnesium-dependent phosphatidate cytidylyltransferase catalyzes the conversion of PA into CDP-diacylglycerol. Fifth, CDP-diacylglycerol--glycerol-3-phosphate 3-phosphatidyltransferase synthesizes phosphatidylglycerophosphate (PGP). Sixth, phosphatidylglycerophosphatase and protein-tyrosine phosphatase dephosphorylates PGP to form phosphatidylglycerol (PG). Last, cardiolipin synthase catalyzes the synthesis of cardiolipin by transferring a phosphatidyl group from a second CDP-diacylglycerol to PG. It requires a divalent metal cation cofactor.

References:
PMID 3027100, PMID 3755721, PMID 3015943, PMID 1721057, PMID 16682971, PMID 16141072